Alcanivorax-pacificus (paromita98/RECONSTRUCTION-OF-GENOME-SCALE-METABOLIC-MODEL): glucosylglycerol biosynthesis
Organism: Isoalcanivorax pacificus
7 reactions and 1 gene.

reaction | equation | compartment | EC | gene rule | PMID
sn-Glycerol-3-phosphate:NAD+ 2-oxidoreductase | H+ + NADH + Glycerone-phosphate → NAD + Glycerol-3-phosphate | cytosol | 1.1.1.8 | NZ_CP004387_1_1795828_1796835 | -
sn-Glycerol-3-phosphate:NADP+ 2-oxidoreductase | H+ + NADPH + Glycerone-phosphate → NADP + Glycerol-3-phosphate | cytosol | 1.1.1.94 | NZ_CP004387_1_1795828_1796835 | -
alpha-D-Glucose 1-phosphate 1,6-phosphomutase | Glucose-1-phosphate ⇌ D-glucose-6-phosphate | cytosol | 5.4.2.2, 2.7.5.1 | - | -
D-Ribose 1,5-phosphomutase | Ribose 1-phosphate ⇌ ribose-5-phosphate | cytosol | 5.4.2.2, 2.7.5.1 | - | -
alpha-D-Hexose 1-phosphate 1,6-phosphomutase | alpha-D-Hexose 1-phosphate ⇌ alpha-D-Hexose 6-phosphate | cytosol | 5.4.2.2, 2.7.5.1 | - | -
alpha-D-glucose 1,6-phosphomutase | Glucose-1-phosphate ⇌ beta-D-Glucose 6-phosphate | cytosol | 5.4.2.2, 2.7.5.1 | - | -
D-Ribose 1,5-phosphomutase | Ribose 1-phosphate ⇌ alpha-D-Ribose 5-phosphate | cytosol | 5.4.2.2, 2.7.5.1 | - | -